Folate biosynthesis in an organism or community that the file does not name
Subsystem of SRR9222241.asm1 (Gibbons-Lab/2021_microbiome_course_data), a genome-scale metabolic model of an organism or community that the file does not name. It holds 7 reactions and 4 genes.
The model file names no subsystems; reactions are grouped by the subsystem or pathway that their identifiers have in BiGG, VMH, KEGG or MetaCyc, so a group may be only a fragment of its pathway.

1. DACL
   4-aminobenzoate-glutamate + H2O + H+ ⇌ 4-Aminobenzoate + D-Glutamate  (cytosol)

2. Dihydropteroate synthase (DHPS)
   2 Amino 4 hydroxy 6 hydroxymethyl 7 8 dihydropteridine + 4-Aminobenzoate → Dihydropteroate + H2O  (cytosol)
   Genes: k79_83_26

3. Dihydrofolate:NAD+ oxidoreductase (DHFOR), EC 1.5.1.3
   Folate + H+ + NADH → 7,8-Dihydrofolate + NAD+  (cytosol)
   Genes: k79_100_71 or k79_100_72

4. Dihydroneopterin aldolase (DHNPA_1)
   Dihydroneopterin → 2 Amino 4 hydroxy 6 hydroxymethyl 7 8 dihydropteridine + Glycolaldehyde  (cytosol)
   Genes: k79_83_28

5. PABB, EC 2.6.1.85
   Chorismate + Ammonium → 4-amino-4-deoxychorismate + H2O  (cytosol)

6. 5,6,7,8-Tetrahydrofolate:NAD+ oxidoreductase (THFOR1), EC 1.5.1.3
   Folate + 2 H+ + 2 NADH → 2 NAD+ + 5,6,7,8-Tetrahydrofolate  (cytosol)
   Genes: k79_100_71 or k79_100_72

7. 5,6,7,8-Tetrahydrofolate:NADP+ oxidoreductase (THFOR2), EC 1.5.1.3
   Folate + 2 H+ + 2 NADPH → 2 NADP+ + 5,6,7,8-Tetrahydrofolate  (cytosol)
   Genes: k79_100_71 or k79_100_72